AGORA2 Helicobacter pylori NQ1707: Galactose metabolism
Organism: Helicobacter pylori NQ1707
4 reactions and 7 genes.
Reactions are grouped by the subsystem they have in other AGORA2 strains.

1. 2-dehydro-3-deoxy-6-phosphogalactonate aldolase, EC 4.1.2.21
   2-Dehydro-3-deoxy-D-galactonate 6-phosphate ⇌ Glyceraldehyde 3-phosphate + Pyruvate  (cytoplasm)
   Genes: HPNQ1707_RS02150 or HPNQ1707_RS07490
   MetaNetX MNXR55208

2. UTP-Glucose-1-Phosphate Uridylyltransferase, EC 2.7.7.9
   D-Glucose 1-phosphate + H+ + UTP ⇌ Diphosphate + UDPglucose  (cytoplasm)
   Genes: WP_000591475.1 or HPNQ1707_RS00160
   MetaNetX MNXR69105

3. UDPglucose 4-Epimerase, EC 5.1.3.2
   UDPglucose ⇌ UDP-D-galactose(2-)  (cytoplasm)
   Genes: WP_001196154.1 or HPNQ1707_RS07655
   KEGG R00291; MetaNetX MNXR105057

4. 1,4-Lactone hydroxyacylhydrolase
   1,4-Lactone + H2O ⇌ 4-Hydroxyacid + H+  (cytoplasm)
   Genes: WP_000173981.1

Genes: HPNQ1707_RS02150, HPNQ1707_RS07490, WP_000591475.1, HPNQ1707_RS00160, WP_000173981.1, WP_001196154.1, HPNQ1707_RS07655